HS (PaulineGHG/aucomana): adenosine nucleotides degradation II
Organism: an organism or community that the file does not name
5 reactions and 10 genes.

1. multifunctional protein SurE (AMP-DEPHOSPHORYLATION-RXN)
   AMP + H2O → adenosine + phosphate  (cytosol)
   Genes: (CP000802_1_2873) or (CP000802_1_2429) or (CP000802_1_4606) or (CP000802_1_0557)

2. adenosine deaminase (ADENODEAMIN-RXN)
   adenosine + H+ + H2O → inosine + ammonium  (cytosol)
   Genes: CP000802_1_1690

3. purine nucleoside phosphorylase (INOPHOSPHOR-RXN)
   inosine + phosphate ⇌ hypoxanthine + α-D-ribose-1-phosphate  (cytosol)
   Genes: CP000802_1_4617

4. xanthine dehydrogenase, iron-sulfur binding subunit (RXN-7682)
   hypoxanthine + NAD+ + H2O → NADH + xanthine + H+  (cytosol)
   Genes: (CP000802_1_3022) or (CP000802_1_3023) or (CP000802_1_3021) or (CP000802_1_3030)

5. xanthine dehydrogenase, iron-sulfur binding subunit (RXN0-901)
   xanthine + H2O + NAD+ ⇌ urate + NADH + H+  (cytosol)
   Genes: (CP000802_1_3022) or (CP000802_1_3023) or (CP000802_1_3021) or (CP000802_1_3030)

Genes: CP000802_1_1690, CP000802_1_2873, CP000802_1_2429, CP000802_1_4606, CP000802_1_0557, CP000802_1_4617, CP000802_1_3022, CP000802_1_3023, CP000802_1_3021, CP000802_1_3030